Pathway: Ribosome - Brachybacterium sp. GU-2
KEGG pathway brac03010
Organism: Brachybacterium sp. GU-2 (Prokaryotes > Bacteria > Actinomycetota > Brachybacterium)
The steps and any description are KEGG's general ones. This genome's genes are matched to them by orthology.
Class: Genetic Information Processing > Translation

## Genes
- RBL05_00005: 16S ribosomal RNA [K01977]
- RBL05_04890: 16S ribosomal RNA [K01977]
- RBL05_09565: 16S ribosomal RNA [K01977]
- RBL05_00010: 23S ribosomal RNA [K01980]
- RBL05_04895: 23S ribosomal RNA [K01980]
- RBL05_09560: 23S ribosomal RNA [K01980]
- rrf (RBL05_00015): (GenBank) 5S ribosomal RNA [K01985]
- rrf (RBL05_04900): (GenBank) 5S ribosomal RNA [K01985]
- rrf (RBL05_09555): (GenBank) 5S ribosomal RNA [K01985]
- rpsA (RBL05_05750): (GenBank) 30S ribosomal protein S1 [K02945]
- rpsB (RBL05_02550): (GenBank) 30S ribosomal protein S2 [K02967]
- rpsC (RBL05_10595): (GenBank) 30S ribosomal protein S3 [K02982]
- rpsD (RBL05_06680): (GenBank) 30S ribosomal protein S4 [K02986]
- rpsE (RBL05_10535): (GenBank) 30S ribosomal protein S5 [K02988]
- rpsF (RBL05_14685): (GenBank) 30S ribosomal protein S6 [K02990]
- rpsG (RBL05_10665): (GenBank) 30S ribosomal protein S7 [K02992]
- rpsH (RBL05_10550): (GenBank) 30S ribosomal protein S8 [K02994]
- rpsI (RBL05_10345): (GenBank) 30S ribosomal protein S9 [K02996]
- rpsJ (RBL05_10630): (GenBank) 30S ribosomal protein S10 [K02946]
- rpsK (RBL05_10490): (GenBank) 30S ribosomal protein S11 [K02948]
- rpsL (RBL05_10670): (GenBank) 30S ribosomal protein S12 [K02950]
- rpsM (RBL05_10495): (GenBank) 30S ribosomal protein S13 [K02952]
- RBL05_10555: type Z 30S ribosomal protein S14 [K02954]
- rpsN (RBL05_16740): (GenBank) 30S ribosomal protein S14 [K02954]
- rpsO (RBL05_02670): (GenBank) 30S ribosomal protein S15 [K02956]
- rpsP (RBL05_02470): (GenBank) 30S ribosomal protein S16 [K02959]
- rpsQ (RBL05_10580): (GenBank) 30S ribosomal protein S17 [K02961]
- rpsR (RBL05_14675): (GenBank) 30S ribosomal protein S18 [K02963]
- rpsS (RBL05_10605): (GenBank) 30S ribosomal protein S19 [K02965]
- rpsT (RBL05_07310): (GenBank) 30S ribosomal protein S20 [K02968]
- rplA (RBL05_10700): (GenBank) 50S ribosomal protein L1 [K02863]
- rplB (RBL05_10610): (GenBank) 50S ribosomal protein L2 [K02886]
- rplC (RBL05_10625): (GenBank) 50S ribosomal protein L3 [K02906]
- rplD (RBL05_10620): (GenBank) 50S ribosomal protein L4 [K02926]
- rplE (RBL05_10560): (GenBank) 50S ribosomal protein L5 [K02931]
- rplF (RBL05_10545): (GenBank) 50S ribosomal protein L6 [K02933]
- rplI (RBL05_14670): (GenBank) 50S ribosomal protein L9 [K02939]
- rplJ (RBL05_10695): (GenBank) 50S ribosomal protein L10 [K02864]
- rplK (RBL05_10705): (GenBank) 50S ribosomal protein L11 [K02867]
- rplL (RBL05_10690): (GenBank) 50S ribosomal protein L7/L12 [K02935]
- rplM (RBL05_10350): (GenBank) 50S ribosomal protein L13 [K02871]
- rplN (RBL05_10570): (GenBank) 50S ribosomal protein L14 [K02874]
- rplO (RBL05_10525): (GenBank) 50S ribosomal protein L15 [K02876]
- rplP (RBL05_10590): (GenBank) 50S ribosomal protein L16 [K02878]
- rplQ (RBL05_10480): (GenBank) 50S ribosomal protein L17 [K02879]
- rplR (RBL05_10540): (GenBank) 50S ribosomal protein L18 [K02881]
- rplS (RBL05_02500): (GenBank) 50S ribosomal protein L19 [K02884]
- rplT (RBL05_09655): (GenBank) 50S ribosomal protein L20 [K02887]
- rplU (RBL05_07710): (GenBank) 50S ribosomal protein L21 [K02888]
- rplV (RBL05_10600): (GenBank) 50S ribosomal protein L22 [K02890]
- rplW (RBL05_10615): (GenBank) 50S ribosomal protein L23 [K02892]
- rplX (RBL05_10565): (GenBank) 50S ribosomal protein L24 [K02895]
- RBL05_04820: 50S ribosomal protein L25/general stress protein Ctc [K02897]
- rpmA (RBL05_07705): (GenBank) 50S ribosomal protein L27 [K02899]
- rpmB (RBL05_07800): (GenBank) 50S ribosomal protein L28 [K02902]
- rpmC (RBL05_10585): (GenBank) 50S ribosomal protein L29 [K02904]
- rpmD (RBL05_10530): (GenBank) 50S ribosomal protein L30 [K02907]
- rpmE (RBL05_08330): (GenBank) 50S ribosomal protein L31 [K02909]
- RBL05_16735: type
- rpmF (RBL05_04465): (GenBank) 50S ribosomal protein L32 [K02911]
- rpmG (RBL05_16745): (GenBank) 50S ribosomal protein L33 [K02913]
- rpmH (RBL05_14780): (GenBank) 50S ribosomal protein L34 [K02914]
- rpmI (RBL05_09660): (GenBank) 50S ribosomal protein L35 [K02916]
- rpmJ (RBL05_10500): (GenBank) 50S ribosomal protein L36 [K02919]
- ykgO (RBL05_16730): (GenBank) type [K02919]
